Cardiolipin Biosynthesis CL(15:1(11Z)/15:1(9Z)/20:1(11Z)/22:1(9Z)) (SMP0011157, PW012015)

Organism: Saccharomyces cerevisiae
Category: Metabolic

Steps
1. Hydrogen Ion + Glycerone phosphate + NADPH => NADP + Glycerol 3-phosphate
2. (2E)-Hexadecenoyl-CoA + Glycerol 3-phosphate => Coenzyme A + 1-palmitoylglycerol 3-phosphate; enzyme: Glycerol-3-phosphate O-acyltransferase (GPT2, SCT1)
3. Palmityl-CoA + 1-palmitoylglycerol 3-phosphate => Coenzyme A + PA(15:1(11Z)/15:1(9Z)); enzyme: oleoyl-CoA: lysophosphatidate acyltransferase (LOA1, ALE1, TGL4, SLC1, TGL5)
4. Transport: PA(15:1(11Z)/15:1(9Z)) [Endoplasmic Reticulum] => PA(15:1(11Z)/15:1(9Z)) [Mitochondrial Outer Membrane]; transporter: ERMES COMPLEX (MMM1, MDM12, MDM10, MDM34)
5. Transport: PA(15:1(11Z)/15:1(9Z)) [Mitochondrial Outer Membrane] => PA(15:1(11Z)/15:1(9Z)) [Inner Membrane]; transporter: Ups1/Mdm35p heterodimer (UPS1, MDM35)
6. Cytidine triphosphate + PA(15:1(11Z)/15:1(9Z)) + Hydrogen Ion => CDP-DG(15:1(11Z)/15:1(9Z)) + Pyrophosphate; enzyme: Phosphatidate cytidylyltransferase (CDS1, TAM41); EC 2.7.7.41
7. CDP-DG(15:1(11Z)/15:1(9Z)) + Glycerol 3-phosphate => Cytidine monophosphate + Hydrogen Ion + PGP(15:1(11Z)/15:1(9Z)); enzyme: CDP-diacylglycerol--glycerol-3-phosphate 3-phosphatidyltransferase (PGS1); EC 2.7.8.5
8. Water + PGP(15:1(11Z)/15:1(9Z)) => PG(15:1(11Z)/15:1(9Z)) + Phosphate; enzyme: Phosphatidylglycerophosphatase GEP4, mitochondrial (GEP4); EC 3.1.3.27
9. PG(15:1(11Z)/15:1(9Z)) + CDP-DG(20:1(11Z)/22:1(9Z)) => Cytidine monophosphate + CL(15:1(11Z)/15:1(9Z)/20:1(11Z)/22:1(9Z)) + Hydrogen Ion; enzyme: Cardiolipin synthase (CMP-forming) (CRD1); EC 2.7.8.41
10. CL(15:1(11Z)/15:1(9Z)/20:1(11Z)/22:1(9Z)) => CL(15:1(11Z)/15:1(9Z)/20:1(11Z)/22:1(9Z)) (the change is not specified)
11. CL(15:1(11Z)/15:1(9Z)/20:1(11Z)/22:1(9Z)) => 1-MLCL(0:0/16:0/16:0/16:0); enzyme: lipase Cldp1 (CENPK1137D_3078)
12. 1-MLCL(0:0/16:0/16:0/16:0) => 2-MLCL(16:0/16:0/16:0/0:0)
13. 2-MLCL(16:0/16:0/16:0/0:0) => 2-MLCL(16:0/16:0/16:0/0:0) (the change is not specified)
14. 2-MLCL(16:0/16:0/16:0/0:0) => CL(15:1(11Z)/15:1(9Z)/20:1(11Z)/22:1(9Z)); enzyme: transacylase Taz1p (CENPK1137D_1833)

Proteins
Glycerol-3-phosphate O-acyltransferase 2 (GPT2, P36148); Glycerol-3-phosphate O-acyltransferase 1 (SCT1, P32784); acyl-CoA:lyso-phospholipid acyltransferase (ALE1, Q08548); Probable 1-acyl-sn-glycerol-3-phosphate acyltransferase (SLC1, P33333); Lipase 4 (TGL4, P36165); Lysophosphatidic acid:oleoyl-CoA acyltransferase 1 (LOA1, Q06508); Lipase 5 (TGL5, Q12043); CDP-diacylglycerol--glycerol-3-phosphate 3-phosphatidyltransferase (PGS1, P25578); Phosphatidate cytidylyltransferase, mitochondrial (TAM41, P53230); Phosphatidylglycerophosphatase GEP4, mitochondrial (GEP4, P38812); Protein UPS1, mitochondrial (UPS1, Q05776); Mitochondrial distribution and morphology protein 34 (MDM34, P53083); Phosphatidate cytidylyltransferase (CDS1, P38221); Mitochondrial distribution and morphology protein 35 (MDM35, O60200); Maintenance of mitochondrial morphology protein 1 (MMM1, P41800); Mitochondrial distribution and morphology protein 10 (MDM10, P18409); Mitochondrial distribution and morphology protein 12 (MDM12, Q92328); Cardiolipin synthase (CMP-forming) (CRD1, Q07560); lipase Cldp1 (CENPK1137D_3078, N1P9W4); transacylase Taz1p (CENPK1137D_1833, N1NWI7)

Metabolites
(2E)-Hexadecenoyl-CoA; 1-MLCL(0:0/16:0/16:0/16:0); 1-palmitoylglycerol 3-phosphate; 2-MLCL(16:0/16:0/16:0/0:0); CDP-DG(15:1(11Z)/15:1(9Z)); CDP-DG(20:1(11Z)/22:1(9Z)); CL(15:1(11Z)/15:1(9Z)/20:1(11Z)/22:1(9Z)); Coenzyme A; Cytidine monophosphate; Cytidine triphosphate; Glycerol 3-phosphate; Glycerone phosphate; Hydrogen Ion; NADP; NADPH; PA(15:1(11Z)/15:1(9Z)); PG(15:1(11Z)/15:1(9Z)); PGP(15:1(11Z)/15:1(9Z)); Palmityl-CoA; Phosphate; Pyrophosphate; Water

Summary
The biosynthesis of cardiolipin (CL) begins in the endoplasmic reticulum. Glycerone phosphate interacts with an NADPH resulting in the release of NADP and glycerol 3-phosphate. Glycerol 3-phosphate reacts with glycerol-3-phosphate O-acyltransferase resulting in the release of 1-acyl-sn-glycerol 3-phosphate (lysophosphatidic acid or LysoPA). The resulting compound reacts with an acyl-CoA via lysophosphatidate acyltransferase, resulting in the release of a phosphatidic acid (PA or 1,2-diacyl-sn-glycerol 3-phosphate). Phosphatidic acid is transported to the mitochondrial outer membrane. Once in, it gets transported into the mitochondrial inner membrane. The phosphatidic acid reacts with cytidine triphosphate through a phosphatidate cytidyltransferase resulting in the release of a CDP-diacylglycerol (CDP-DG). The resulting compound reacts with a glycerol 3-phosphate through a CDP-diacylglycerol-glycerol-3-phosphate 3-phosphatidyltransferase resulting in the release of cytidine monophosphate and phosphatidylglycerophosphate (PGP). PGP reacts with phosphatidylglycerophosphatase GEP4 resulting in the release of phosphatidylglycerol (PG). PG reacts with a CDP-DG through a cardiolipin synthase resulting in the release of CL and cytidine monophosphate. Cardiolipin remodelling begins with the removal of an acyl chain to form 1-monolysocardiolipin (1-MLCL) via the lipase Cld1p. This is followed by the enzyme Taz1p transferring an acyl chain from a phospholipid (e.g. phosphatidylcholine) to reform cardiolipin.